Ascorbate and aldarate metabolism - Clostridium botulinum A ATCC 19397
KEGG pathway cba00053
Organism: Clostridium botulinum A ATCC 19397 (Prokaryotes > Bacteria > Clostridia > Clostridium)
Derived from the reference map by orthology, which does not show that the pathway is active here.
Class: Metabolism > Carbohydrate metabolism

Reactions:
Ascorbate => L-Ascorbate 6-phosphate. Protein N(pi)-phospho-L-histidine + Ascorbate <=> Protein histidine + L-Ascorbate 6-phosphate (R07671, EC 2.7.1.194). Catalysed by ascorbate PTS system EIIA or EIIAB component: CLB_2091; ascorbate PTS system EIIB component: CLB_2090; ascorbate PTS system EIIC component: CLB_2089.
D-Glucuronolactone <=> D-Glucarate. D-Glucuronolactone + NAD+ + 2 H2O <=> D-Glucarate + NADH + H+ (R02957, EC 1.2.1.3). Catalysed by aldehyde dehydrogenase (NAD+): CLB_1139.
2,5-Dioxopentanoate <=> 2-Oxoglutarate. 2,5-Dioxopentanoate + NADP+ + H2O <=> 2-Oxoglutarate + NADPH + H+ (R00264, EC 1.2.1.3). Catalysed by aldehyde dehydrogenase (NAD+): CLB_1139.
